A KEGG organism pathway
Organism: Synechococcus sp. NIES-970 (Prokaryotes > Bacteria > Cyanobacteriota > Picosynechococcus)
Genes are placed on KEGG's reference pathway by orthology. The organism may not use every step.
Only part of this genome's gene assignments is listed here.

[Reactions]
- Daidzin => Daidzein. Daidzin + H2O <=> Daidzein + beta-D-Glucose (R13051, EC 3.2.1.21). Catalysed by beta-glucosidase: NIES970_03670.
- Genistin => Genistein. Genistin + H2O <=> Genistein + beta-D-Glucose (R13052, EC 3.2.1.21). Catalysed by beta-glucosidase: NIES970_03670.
- Isoquercitrin => Quercetin. Isoquercitrin + H2O <=> Quercetin + beta-D-Glucose (R13065, EC 3.2.1.21). Catalysed by beta-glucosidase: NIES970_03670.
- Naringenin 7-O-beta-D-glucoside => Naringenin. Naringenin 7-O-beta-D-glucoside + H2O <=> Naringenin + beta-D-Glucose (R13081, EC 3.2.1.21). Catalysed by beta-glucosidase: NIES970_03670.

This pathway is Degradation of flavonoids - Synechococcus sp. NIES-970.
KEGG pathway synn00946
Class: Metabolism > Biosynthesis of other secondary metabolites
